Cardiolipin Biosynthesis CL(i-12:0/17:0/i-18:0/23:0) (SMP0665287)

Organism: Rattus norvegicus
Category: Metabolite Pathway / Metabolic
Propagated by homology from SMP0224778

Description
Cardiolipin (CL) is an important component of the inner mitochondrial membrane where it constitutes about 20% of the total lipid composition. It is essential for the optimal function of numerous enzymes that are involved in mitochondrial energy metabolism (Wikipedia). Cardiolipin biosynthesis occurs mainly in the mitochondria, but there also exists an alternative synthesis route for CDP-diacylglycerol that takes place in the endoplasmic reticulum. This second route may supplement this pathway. All membrane-localized enzymes are coloured dark green in the image. First, dihydroxyacetone phosphate (or glycerone phosphate) from glycolysis is used by the cytosolic enzyme glycerol-3-phosphate dehydrogenase [NAD(+)] to synthesize sn-glycerol 3-phosphate. Second, the mitochondrial outer membrane enzyme glycerol-3-phosphate acyltransferase esterifies an acyl-group to the sn-1 position of sn-glycerol 3-phosphate to form 1-acyl-sn-glycerol 3-phosphate (lysophosphatidic acid or LPA). Third, the enzyme 1-acyl-sn-glycerol-3-phosphate acyltransferase converts LPA into phosphatidic acid (PA or 1,2-diacyl-sn-glycerol 3-phosphate) by esterifying an acyl-group to the sn-2 position of the glycerol backbone. PA is then transferred to the inner mitochondrial membrane to continue cardiolipin synthesis. Fourth, magnesium-dependent phosphatidate cytidylyltransferase catalyzes the conversion of PA into CDP-diacylglycerol. Fifth, CDP-diacylglycerol--glycerol-3-phosphate 3-phosphatidyltransferase synthesizes phosphatidylglycerophosphate (PGP). Sixth, phosphatidylglycerophosphatase and protein-tyrosine phosphatase dephosphorylates PGP to form phosphatidylglycerol (PG). Last, cardiolipin synthase catalyzes the synthesis of cardiolipin by transferring a phosphatidyl group from a second CDP-diacylglycerol to PG. It requires a divalent metal cation cofactor.

References
PMID 15057822, PMID 22673903, PMID 15489334, PMID 15632090